SRR9220394.asm1 (Gibbons-Lab/2021_microbiome_course_data): Transport (part 1 of 2)
Organism: an organism or community that the file does not name
215 reactions and 206 genes.
The model file names no subsystems; reactions are grouped by the subsystem or pathway that their identifiers have in BiGG, VMH, KEGG or MetaCyc, so a group may be only a fragment of its pathway.

- 2 hydroxy 3 methyl butanoate [cytosol] + H+ [cytosol] -> 2 hydroxy 3 methyl butanoate [extracellular space] + H+ [extracellular space]. 2 hydroxy 3 methylbutanoate transport, no gene assigned.
- 2 hydroxy 3 methyl pentanoate [cytosol] + H+ [cytosol] -> 2 hydroxy 3 methyl pentanoate [extracellular space] + H+ [extracellular space]. 2 hydroxy 3 methylpentanoate transport, no gene assigned.
- 2 Hydroxymethyl phenol [extracellular space] + H+ [extracellular space] <-> 2 Hydroxymethyl phenol [cytosol] + H+ [cytosol]. 2  hydroxymethyl phenol transport inout via proton symport, no gene assigned.
- 2-Phosphoglycolate [extracellular space] + H+ [extracellular space] <-> 2-Phosphoglycolate [cytosol] + H+ [cytosol]. 2 Phosphoglycolate transport inout via proton symport, no gene assigned.
- 3 methylbutanoic acid [cytosol] + H+ [cytosol] <-> 3 methylbutanoic acid [extracellular space] + H+ [extracellular space]. 3 methylbutanoic acid transport H symport, no gene assigned.
- 4-Hydroxy-benzyl alcohol [extracellular space] <-> 4-Hydroxy-benzyl alcohol [cytosol]. MNXR68734, no gene assigned.
- Trans 4 Hydroxy L proline [extracellular space] <-> Trans 4 Hydroxy L proline [cytosol]. Trans-4-Hydroxy-L-proline transport (transport mechanism unknown - evidence from biolog data), no gene assigned.
- Acetoacetate [extracellular space] <-> Acetoacetate [cytosol]. Acetoacetate transport (transport mechanism unknown - evidence from biolog data), no gene assigned.
- N-Acetyl-D-glucosamine [extracellular space] + Phosphoenolpyruvate [cytosol] -> N-Acetyl-D-glucosamine 6-phosphate [cytosol] + Pyruvate [cytosol]. N-Acetyl-D-glucosamine transport via PEP:Pyr PTS, encoded by k141_146_14 or (k141_522_53 and k141_522_54) or (k141_522_53 and k141_522_54 and k141_947_10) or (k141_209_16 and k141_522_53 and k141_522_54 and k141_947_10).
- D-Galactose [extracellular space] + Phosphoenolpyruvate [cytosol] <-> D-Galactose 6-phosphate [cytosol] + Pyruvate [cytosol]. Galactose transport via PTS, encoded by k141_463_18 and k141_522_53 and k141_522_54.
- Lactose [extracellular space] + Phosphoenolpyruvate [cytosol] <-> Lactose-6-phosphate [cytosol] + Pyruvate [cytosol]. Lactose transport via PEP:Pyr PTS, encoded by k141_463_18.
- Adenosine [extracellular space] + H+ [extracellular space] -> Adenosine [cytosol] + H+ [cytosol]. Adenosine transport in via proton symport, encoded by k141_556_32.
- Ala-Gln [extracellular space] + ATP [cytosol] + H2O [cytosol] -> ADP [cytosol] + Ala-Gln [cytosol] + H+ [cytosol] + Phosphate [cytosol]. Dipeptide transport via ABC system ala-gln, encoded by k141_350_25.
- L-alanylglycine [extracellular space] + ATP [cytosol] + H2O [cytosol] -> ADP [cytosol] + L-alanylglycine [cytosol] + H+ [cytosol] + Phosphate [cytosol]. Dipeptide transport via ABC system ala-gly, encoded by k141_350_25.
- Ala-His [extracellular space] + ATP [cytosol] + H2O [cytosol] -> ADP [cytosol] + Ala-His [cytosol] + H+ [cytosol] + Phosphate [cytosol]. Dipeptide transport via ABC system ala-his, encoded by k141_350_25.
- Ala-Leu [extracellular space] + ATP [cytosol] + H2O [cytosol] -> ADP [cytosol] + Ala-Leu [cytosol] + H+ [cytosol] + Phosphate [cytosol]. Dipeptide transport via ABC system ala-leu, encoded by k141_350_25.
- Ala-L-Thr-L [extracellular space] + ATP [cytosol] + H2O [cytosol] -> ADP [cytosol] + Ala-L-Thr-L [cytosol] + H+ [cytosol] + Phosphate [cytosol]. Dipeptide transport via ABC system ala-thr, encoded by k141_350_25.
- L-Alanine [extracellular space] + ATP [cytosol] + H2O [cytosol] -> ADP [cytosol] + L-Alanine [cytosol] + H+ [cytosol] + Phosphate [cytosol]. L-alanine transport via ABC system, encoded by k141_1245_22 or k141_1245_23 or k141_335_15 or k141_522_34 or k141_522_35 or (k141_571_4 and k141_571_5 and k141_571_6 and k141_571_7).
- Arbutin [extracellular space] + Phosphoenolpyruvate [cytosol] -> Arbutin 6-phosphate [cytosol] + Pyruvate [cytosol]. Arbutin transport via PEPPyr PTS, encoded by (k141_210_54 and k141_522_53) or (k141_522_53 and k141_522_54) or (k141_146_14 and k141_522_53 and k141_522_54).
- L-Arabinose [extracellular space] + ATP [cytosol] + H2O [cytosol] -> ADP [cytosol] + L-Arabinose [cytosol] + H+ [cytosol] + Phosphate [cytosol]. L-arabinose transport via ABC system (EC 3.6.3.17), encoded by k141_1046_1 and k141_1103_39 and k141_571_25.
- L-Arabinose [extracellular space] + H+ [extracellular space] -> L-Arabinose [cytosol] + H+ [cytosol]. L-arabinose transport via proton symport, encoded by k141_1021_24 or k141_175_128.
- L-Arginine [extracellular space] + L Ornithine [cytosol] <-> L-Arginine [cytosol] + L Ornithine [extracellular space]. Arginineornithine antiporter, encoded by k141_790_10.
- L-Ascorbate [extracellular space] + Phosphoenolpyruvate [cytosol] -> L-ascorbate-6-phosphate [cytosol] + Pyruvate [cytosol]. L-ascorbate transport via PEP:Pyr PTS, encoded by k141_522_53 and k141_522_54 and k141_631_2.
- L-Aspartate [extracellular space] + ATP [cytosol] + H2O [cytosol] -> ADP [cytosol] + L-Aspartate [cytosol] + H+ [cytosol] + Phosphate [cytosol]. L-aspartate transport via ABC system (EC 3.6.3.21), encoded by k141_1245_22 or k141_1245_23 or k141_335_15 or k141_522_34 or k141_522_35 or (k141_335_14 and k141_335_15) or (k141_350_15 and k141_350_16 and k141_350_18).
- L-Aspartate [extracellular space] + H+ [extracellular space] -> L-Aspartate [cytosol] + H+ [cytosol]. L aspartate reversible transport via proton symport, encoded by k141_1113_6.
- Beta-Alanine [extracellular space] + H+ [extracellular space] -> Beta-Alanine [cytosol] + H+ [cytosol]. Beta Alanine transport in via proton symport, encoded by k141_146_46.
- ATP [cytosol] + Biotin [extracellular space] + H2O [cytosol] -> ADP [cytosol] + Biotin [cytosol] + H+ [cytosol] + Phosphate [cytosol]. Biotin ABC transporter, encoded by k141_1287_30 and k141_1287_31 and k141_1287_32.
- 2 Ferrocytochrome c C42H53FeN8O6S2 [cytosol] + Hydrogen peroxide [periplasm] -> 2 Ferricytochrome c C42H52FeN8O6S2 [cytosol] + 2 H2O [periplasm]. Cytochrome c peroxidase, no gene assigned.
- ATP [cytosol] + Cadmium [cytosol] + H2O [cytosol] -> ADP [cytosol] + Cadmium [extracellular space] + H+ [cytosol] + Phosphate [cytosol]. Cadmium transport out via ABC system (EC 3.6.3.3, 3.6.3.46), encoded by k141_1216_27 or k141_62_25 or k141_764_5.
- ATP [cytosol] + Cellobiose [extracellular space] + H2O [cytosol] -> ADP [cytosol] + Cellobiose [cytosol] + H+ [cytosol] + Phosphate [cytosol]. Cellobiose transport via ATP transporter, encoded by k141_874_1 or (k141_2_34 and k141_665_2 and k141_874_1).
- ATP [cytosol] + Choline sulfate [extracellular space] + H2O [cytosol] -> ADP [cytosol] + Choline sulfate [cytosol] + H+ [cytosol] + Phosphate [cytosol]. Choline sulfate transport in via ABC system, encoded by k141_328_1 and k141_328_2 and k141_328_3 and k141_328_4.
- Coenzyme A [extracellular space] <-> Coenzyme A [cytosol]. COAt, no gene assigned.
- 4-Cresol [cytosol] -> 4-Cresol [extracellular space]. Cresol transport via diffusion, no gene assigned.
- ATP [cytosol] + L-Carnitine [extracellular space] + H2O [cytosol] -> ADP [cytosol] + L-Carnitine [cytosol] + H+ [cytosol] + Phosphate [cytosol]. L-carnitine transport via ABC system, encoded by (k141_175_18 and k141_328_4) or (k141_328_1 and k141_328_2 and k141_328_3 and k141_328_4).
- ATP [cytosol] + L-Cystathionine [extracellular space] + H2O [cytosol] -> ADP [cytosol] + L-Cystathionine [cytosol] + H+ [cytosol] + Phosphate [cytosol]. L cystine transport via ABC system, no gene assigned.
- ATP [cytosol] + L-Cysteine [extracellular space] + H2O [cytosol] -> ADP [cytosol] + L-Cysteine [cytosol] + H+ [cytosol] + Phosphate [cytosol]. L-cysteine transport via ABC system (EC 3.6.3.21), encoded by k141_1245_22 or k141_1245_23 or k141_335_15 or k141_522_34 or k141_522_35 or (k141_1245_24 and k141_335_15 and k141_522_35).
- Cytidine [extracellular space] + H+ [extracellular space] -> Cytidine [cytosol] + H+ [cytosol]. Cytidine transport in via proton symport, encoded by k141_556_32.
- Chloride [extracellular space] <-> Chloride [cytosol]. Major Facilitator(MFS) TCDB:2.A.1.14.6, encoded by k141_753_18.
- D-Alanine [extracellular space] + H+ [extracellular space] -> D-Alanine [cytosol] + H+ [cytosol]. D-alanine transport via proton symport, encoded by k141_1009_16 or k141_1103_3 or k141_281_19.
- Dodecanoate (n-C12:0) [periplasm] + H+ [periplasm] -> Dodecanoate (n-C12:0) [cytosol] + H+ [cytosol]. Dodecanoate transport via proton symport, no gene assigned.
- Dextrin [extracellular space] + H+ [extracellular space] -> Dextrin [cytosol] + H+ [cytosol]. Dextrin transport in via proton symport, no gene assigned.
- Dihydroxyacetone [extracellular space] <-> Dihydroxyacetone [cytosol]. Dihydroxyacetone transport via facilitated diffusion, encoded by k141_947_43.
- Ala L asp L [extracellular space] + ATP [cytosol] + H2O [cytosol] -> ADP [cytosol] + Ala L asp L [cytosol] + H+ [cytosol] + Phosphate [cytosol]. Dipeptide transport via ABC system  ala asp, encoded by k141_350_25 or (k141_1245_30 and k141_1245_32 and k141_1245_33 and k141_1245_34).
- ATP [cytosol] + Gly glu L [extracellular space] + H2O [cytosol] -> ADP [cytosol] + Gly glu L [cytosol] + H+ [cytosol] + Phosphate [cytosol]. Dipeptide transport via ABC system  gly glu, encoded by k141_350_25 or (k141_1245_30 and k141_1245_32 and k141_1245_33 and k141_1245_34).
- ATP [cytosol] + H2O [cytosol] + Met L ala L C8H16N2O3S [extracellular space] -> ADP [cytosol] + H+ [cytosol] + Met L ala L C8H16N2O3S [cytosol] + Phosphate [cytosol]. Dipeptide transport via ABC system  met ala, encoded by k141_350_25 or (k141_1245_30 and k141_1245_32 and k141_1245_33 and k141_1245_34).
- ATP [cytosol] + Gly asp L [extracellular space] + H2O [cytosol] -> ADP [cytosol] + Gly asp L [cytosol] + H+ [cytosol] + Phosphate [cytosol]. Dipeptide transport via ABC system  gly asp, encoded by k141_350_25 or (k141_1245_30 and k141_1245_32 and k141_1245_33 and k141_1245_34).
- ATP [cytosol] + Gly pro L C7H12N2O3 [extracellular space] + H2O [cytosol] -> ADP [cytosol] + Gly pro L C7H12N2O3 [cytosol] + H+ [cytosol] + Phosphate [cytosol]. Dipeptide transport via ABC system  gly pro L, encoded by k141_350_25 or (k141_1245_30 and k141_1245_32 and k141_1245_33 and k141_1245_34).
- ATP [cytosol] + Cys Gly [extracellular space] + H2O [cytosol] -> ADP [cytosol] + Cys Gly [cytosol] + H+ [cytosol] + Phosphate [cytosol]. Dipeptide transport via ABC system  cgly, encoded by k141_350_25 or (k141_1245_30 and k141_1245_32 and k141_1245_33 and k141_1245_34).
- Ala L glu L [extracellular space] + ATP [cytosol] + H2O [cytosol] -> ADP [cytosol] + Ala L glu L [cytosol] + H+ [cytosol] + Phosphate [cytosol]. Dipeptide transport via ABC system  ala glu, encoded by k141_350_25 or (k141_1245_30 and k141_1245_32 and k141_1245_33 and k141_1245_34).
- ATP [cytosol] + Gly asn L [extracellular space] + H2O [cytosol] -> ADP [cytosol] + Gly asn L [cytosol] + H+ [cytosol] + Phosphate [cytosol]. Dipeptide transport via ABC system  gly asn, encoded by k141_350_25 or (k141_1245_30 and k141_1245_32 and k141_1245_33 and k141_1245_34).
- 5'-deoxyribose [cytosol] -> 5'-deoxyribose [extracellular space]. 5-Deoxy-D-ribose transport by diffusion, no gene assigned.
- H+ [extracellular space] + D-Serine [extracellular space] -> H+ [cytosol] + D-Serine [cytosol]. D-serine transport via proton symport, encoded by k141_1009_16 or k141_1103_3 or k141_281_19.
- ATP [cytosol] + Fe2+ [extracellular space] + H2O [cytosol] -> ADP [cytosol] + Fe2+ [cytosol] + H+ [cytosol] + Phosphate [cytosol]. Iron (II) transport via ABC system, encoded by k141_1021_73 or k141_1287_52 or k141_1287_53 or k141_1287_54 or k141_1287_55 or (k141_1021_72 and k141_1021_73) or (k141_1287_55 and k141_655_7) or (k141_655_5 and k141_655_7) or (k141_1287_55 and k141_655_5 and k141_655_6).
- ATP [cytosol] + Fe(III)dicitrate [extracellular space] + H2O [cytosol] -> ADP [cytosol] + 2 Citrate [cytosol] + Iron (Fe3+) [cytosol] + H+ [cytosol] + Phosphate [cytosol]. Iron transport from ferric-dicitrate via ABC system, encoded by k141_655_7.
- Acetate [extracellular space] + Citrate [cytosol] -> Acetate [cytosol] + Citrate [extracellular space]. Citrate transport via acetate antiport, encoded by k141_463_68.
- Citrate [extracellular space] + H+ [extracellular space] + Magnesium [extracellular space] -> Citrate [cytosol] + H+ [cytosol] + Magnesium [cytosol]. Citrate transport in via Mg complex, encoded by k141_209_36.
- Magnesium [cytosol] <-> Magnesium [extracellular space]. Magnesium transport in/out via permease (no H+), encoded by k141_1021_41 or k141_1021_67 or k141_172_22 or k141_456_1 or k141_472_7 or k141_860_21.
- H+ [extracellular space] + Isocitrate [extracellular space] + Magnesium [extracellular space] -> H+ [cytosol] + Isocitrate [cytosol] + Magnesium [cytosol]. Isocitrate transport in via Mg complex, encoded by k141_209_36.
- ATP [cytosol] + H2O [cytosol] + Magnesium [extracellular space] -> ADP [cytosol] + H+ [cytosol] + Magnesium [cytosol] + Phosphate [cytosol]. Magnesium transport via ABC system (EC 3.6.3.2), encoded by k141_146_39 or k141_456_1.
- Citrate [extracellular space] + H+ [extracellular space] + Manganese [extracellular space] -> Citrate [cytosol] + H+ [cytosol] + Manganese [cytosol]. Citrate transport in via Mn complex, encoded by k141_209_36.
- 2 H+ [extracellular space] + Manganese [cytosol] -> 2 H+ [cytosol] + Manganese [extracellular space]. Mn2t, encoded by k141_210_45.
- ATP [cytosol] + H2O [cytosol] + Manganese [extracellular space] -> ADP [cytosol] + H+ [cytosol] + Manganese [cytosol] + Phosphate [cytosol]. Manganese transport via ABC system (EC 3.6.3.35), encoded by k141_280_19 or (k141_1009_14 and k141_1009_15) or (k141_1009_13 and k141_1009_14 and k141_1009_15) or (k141_1009_14 and k141_1009_15 and k141_390_3).
- H+ [extracellular space] + Manganese [extracellular space] -> H+ [cytosol] + Manganese [cytosol]. Manganese transport in via proton symport, encoded by k141_210_45 or k141_390_5.
- Citrate [extracellular space] + H+ [extracellular space] + Nickel [extracellular space] -> Citrate [cytosol] + H+ [cytosol] + Nickel [cytosol]. Citrate transport in via Ni complex, encoded by k141_209_36.
- Nickel [cytosol] <-> Nickel [extracellular space]. Nickel transport in/out via permease(noH+), no gene assigned.
- ATP [cytosol] + H2O [cytosol] + Nickel [extracellular space] -> ADP [cytosol] + H+ [cytosol] + Nickel [cytosol] + Phosphate [cytosol]. Nickel transport via ABC system (EC 3.6.3.24), encoded by k141_1287_43 or k141_146_41 or k141_472_11.
- Citrate [extracellular space] + Co2+ [extracellular space] + H+ [extracellular space] -> Citrate [cytosol] + Co2+ [cytosol] + H+ [cytosol]. Citrate transport in via Co complex, encoded by k141_209_36.
- Co2+ [cytosol] <-> Co2+ [extracellular space]. Cobalt (Co+2) transport via diffusion (extracellular to cytoplasm), encoded by k141_172_22 or k141_456_1 or k141_472_7 or k141_860_21.
- ATP [cytosol] + Co2+ [extracellular space] + H2O [cytosol] -> ADP [cytosol] + Co2+ [cytosol] + H+ [cytosol] + Phosphate [cytosol]. Cobalt transport via ABC system, encoded by k141_1287_31 or k141_472_11 or k141_631_34 or (k141_1287_30 and k141_1287_31 and k141_1287_32).
- Calcium [extracellular space] + Citrate [extracellular space] + H+ [extracellular space] -> Calcium [cytosol] + Citrate [cytosol] + H+ [cytosol]. Citrate transport in via Ca complex, encoded by k141_209_36.
- ATP [cytosol] + Calcium [cytosol] + H2O [cytosol] -> ADP [cytosol] + Calcium [extracellular space] + H+ [cytosol] + Phosphate [cytosol]. Calcium efflux  via ABC system (EC 3.6.3.8), encoded by k141_149_1 or k141_175_135 or k141_328_7.
- Citrate [extracellular space] + H+ [extracellular space] + Zinc [extracellular space] -> Citrate [cytosol] + H+ [cytosol] + Zinc [cytosol]. Citrate transport in via Zn complex, encoded by k141_209_36.
- ATP [cytosol] + 2 Citrate [extracellular space] + Iron (Fe3+) [extracellular space] + H2O [cytosol] -> ADP [cytosol] + 2 Citrate [cytosol] + Iron (Fe3+) [cytosol] + H+ [cytosol] + Phosphate [cytosol]. Iron  III  dicitrate transport via ABC system, encoded by k141_1287_52 or k141_170_9 or k141_225_17 or k141_655_7.
- ATP [cytosol] + Iron (Fe3+) [extracellular space] + H2O [cytosol] -> ADP [cytosol] + Iron (Fe3+) [cytosol] + H+ [cytosol] + Phosphate [cytosol]. Iron (III) transport via ABC system (EC 3.6.3.30), encoded by k141_1009_15 or k141_1287_52 or k141_170_9 or k141_209_21 or k141_390_4 or k141_631_26 or k141_655_6 or (k141_1009_15 and k141_1287_52) or (k141_1009_15 and k141_655_6) or (k141_1287_52 and k141_209_21) or (k141_1287_52 and k141_390_4) or (k141_209_21 and k141_655_6) or (k141_2_34 and k141_655_6) or (k141_390_4 and k141_655_6) or (k141_655_5 and k141_655_7).
- D-Fructose [extracellular space] + Phosphoenolpyruvate [cytosol] -> D-Fructose 1-phosphate [cytosol] + Pyruvate [cytosol]. D-fructose transport via PEP:Pyr PTS, encoded by k141_525_25 or k141_753_15 or (k141_1235_4 and k141_1235_5) or (k141_1262_3 and k141_1262_4) or (k141_860_8 and k141_860_9) or (k141_1057_10 and k141_1057_8 and k141_1057_9) or (k141_1057_10 and k141_1057_9 and k141_553_8) or (k141_1057_9 and k141_525_25 and k141_525_27) or (k141_522_53 and k141_522_54 and k141_525_25) or (k141_522_53 and k141_522_54 and k141_525_26) or (k141_522_53 and k141_522_54 and k141_525_27) or (k141_522_53 and k141_522_54 and k141_753_15) or (k141_1057_10 and k141_1057_9 and k141_525_24 and k141_553_7) or (k141_522_53 and k141_522_54 and k141_553_10 and k141_553_7 and k141_553_8 and k141_553_9).
- Fumarate [extracellular space] + H+ [extracellular space] -> Fumarate [cytosol] + H+ [cytosol]. Fumarate reversible transport via symport, encoded by k141_571_35.
- D-Galactonate [extracellular space] + H+ [extracellular space] -> D-Galactonate [cytosol] + H+ [cytosol]. D-galactonate transport via proton symport, reversible, encoded by k141_556_12.
- D Galactarate [extracellular space] + H+ [extracellular space] -> D Galactarate [cytosol] + H+ [cytosol]. Galactarate transport in via proton symport, encoded by k141_556_12.
- ATP [cytosol] + Galactomannan(n=4 repeat units mannose, alpha-1,4 man) [extracellular space] + H2O [cytosol] -> ADP [cytosol] + Galactomannan(n=4 repeat units mannose, alpha-1,4 man) [cytosol] + H+ [cytosol] + Phosphate [cytosol]. Galactomannan transport via ABC system, encoded by k141_1245_30 and k141_1245_32 and k141_1245_33 and k141_1245_34 and k141_1245_35.
- ATP [cytosol] + Galactomannan(n=6 repeat units mannose, alpha-1,4 man) [extracellular space] + H2O [cytosol] -> ADP [cytosol] + Galactomannan(n=6 repeat units mannose, alpha-1,4 man) [cytosol] + H+ [cytosol] + Phosphate [cytosol]. Galactomannan transport via ABC system, encoded by k141_1245_30 and k141_1245_32 and k141_1245_33 and k141_1245_34 and k141_1245_35.
- Galactitol [extracellular space] + Phosphoenolpyruvate [cytosol] -> Galactitol 1-phosphate [cytosol] + Pyruvate [cytosol]. Galactitol transport via PEP:Pyr PTS, encoded by (k141_1216_11 and k141_40_14) or (k141_522_53 and k141_522_54) or (k141_1216_11 and k141_1216_13 and k141_40_14) or (k141_1216_11 and k141_1216_13 and k141_40_26) or (k141_1216_11 and k141_40_14 and k141_522_53 and k141_522_54).
- D-Galacturonate [extracellular space] + H+ [extracellular space] -> D-Galacturonate [cytosol] + H+ [cytosol]. D-galacturonate transport via proton symport, reversible, encoded by k141_556_12.
- ATP [cytosol] + D-Galactose [extracellular space] + H2O [cytosol] -> ADP [cytosol] + D-Galactose [cytosol] + H+ [cytosol] + Phosphate [cytosol]. D-galactose transport via ABC system (EC 3.6.3.17), encoded by k141_175_20.
- D-Galactose [extracellular space] + H+ [extracellular space] -> D-Galactose [cytosol] + H+ [cytosol]. D galactose transport in via proton symport, encoded by k141_1021_24.
- D-Glucosamine [extracellular space] + Phosphoenolpyruvate [cytosol] -> D-Glucosamine 6-phosphate [cytosol] + Pyruvate [cytosol]. D-glucosamine transport via PEP:Pyr PTS, encoded by k141_146_14 or k141_281_9 or (k141_522_53 and k141_522_54) or (k141_522_53 and k141_522_54 and k141_947_10).
- D Gluconate [extracellular space] + H+ [extracellular space] -> D Gluconate [cytosol] + H+ [cytosol]. D gluconate transport via proton symport, no gene assigned.
- D-Glucuronate [extracellular space] + H+ [extracellular space] -> D-Glucuronate [cytosol] + H+ [cytosol]. D-glucuronate transport via proton symport, reversible, encoded by k141_146_8 or k141_556_12.
- ATP [cytosol] + D-Glucose [extracellular space] + H2O [cytosol] -> ADP [cytosol] + D-Glucose [cytosol] + H+ [cytosol] + Phosphate [cytosol]. D-glucose transport via ABC system (EC 3.6.3.17), encoded by k141_175_127 or k141_175_20 or (k141_1057_1 and k141_175_127 and k141_175_128) or (k141_1057_1 and k141_175_20 and k141_175_21).
- D-Glucose [extracellular space] + Phosphoenolpyruvate [cytosol] -> D-Glucose 6-phosphate [cytosol] + Pyruvate [cytosol]. D-glucose transport via PEP:Pyr PTS, encoded by k141_1216_90 or k141_146_14 or k141_209_16 or (k141_146_4 and k141_158_49) or (k141_522_53 and k141_522_54 and k141_525_25) or (k141_522_53 and k141_522_54 and k141_525_26) or (k141_522_53 and k141_522_54 and k141_525_27) or (k141_522_53 and k141_522_54 and k141_947_10) or (k141_146_5 and k141_522_53 and k141_522_54 and k141_947_10) or (k141_35_8 and k141_522_53 and k141_522_54 and k141_947_10).
- ATP [cytosol] + L-Glutamine [extracellular space] + H2O [cytosol] -> ADP [cytosol] + L-Glutamine [cytosol] + H+ [cytosol] + Phosphate [cytosol]. L-glutamine transport via ABC system (EC 3.6.3.21), encoded by k141_1245_22 or k141_1245_23 or k141_335_15 or k141_39_26 or k141_522_34 or k141_522_35 or k141_691_18 or (k141_280_16 and k141_280_17) or (k141_335_15 and k141_350_15) or (k141_350_15 and k141_350_16 and k141_350_17 and k141_350_18).
- ATP [cytosol] + Beta-1,3/1,4-glucan (Barley, n=6, Glc beta1->3,4 Glc) [extracellular space] + H2O [cytosol] -> ADP [cytosol] + Beta-1,3/1,4-glucan (Barley, n=6, Glc beta1->3,4 Glc) [cytosol] + H+ [cytosol] + Phosphate [cytosol]. Glucan transport via ATP transporter, encoded by k141_811_2 and k141_874_1.
- ATP [cytosol] + Beta-1,3/1,4-glucan (Barley, n=4, Glc beta1->3,4 Glc) [extracellular space] + H2O [cytosol] -> ADP [cytosol] + Beta-1,3/1,4-glucan (Barley, n=4, Glc beta1->3,4 Glc) [cytosol] + H+ [cytosol] + Phosphate [cytosol]. Glucan transport via ATP transporter, encoded by k141_811_2 and k141_874_1.
- ATP [cytosol] + L-Glutamate [extracellular space] + H2O [cytosol] -> ADP [cytosol] + L-Glutamate [cytosol] + H+ [cytosol] + Phosphate [cytosol]. L-glutamate transport via ABC system (EC 3.6.3.21), encoded by k141_1245_22 or k141_1245_23 or k141_335_15 or k141_522_34 or k141_522_35 or (k141_335_14 and k141_335_15) or (k141_522_34 and k141_522_35) or (k141_350_15 and k141_350_16 and k141_350_18).
- L-Glutamate [extracellular space] + H+ [extracellular space] -> L-Glutamate [cytosol] + H+ [cytosol]. L glutamate transport via proton symport  reversible, encoded by k141_1113_6.
- L-Glutamate [extracellular space] + Sodium [extracellular space] -> L-Glutamate [cytosol] + Sodium [cytosol]. Na+/glutamate symport, encoded by k141_1113_6 or k141_571_35.
- ATP [cytosol] + Glycine betaine [extracellular space] + H2O [cytosol] -> ADP [cytosol] + Glycine betaine [cytosol] + H+ [cytosol] + Phosphate [cytosol]. Glycine betaine transport via ABC system, encoded by k141_175_17 or (k141_1021_76 and k141_1021_77) or (k141_175_17 and k141_175_18) or (k141_175_18 and k141_328_4) or (k141_328_1 and k141_328_2 and k141_328_3 and k141_328_4).
- ATP [cytosol] + Glycerol 3-phosphate [extracellular space] + H2O [cytosol] -> ADP [cytosol] + Glycerol 3-phosphate [cytosol] + H+ [cytosol] + Phosphate [cytosol]. Sn-Glycerol 3-phosphate transport via ABC system (EC 3.6.3.20), encoded by (k141_1046_1 and k141_175_127 and k141_217_12) or (k141_1057_1 and k141_175_127 and k141_175_128).
- ATP [cytosol] + Gly-Cys [extracellular space] + H2O [cytosol] -> ADP [cytosol] + Gly-Cys [cytosol] + Phosphate [cytosol]. Gly-Cys ABC transporters, encoded by k141_350_25.
- ATP [cytosol] + Gly-Gln [extracellular space] + H2O [cytosol] -> ADP [cytosol] + Gly-Gln [cytosol] + H+ [cytosol] + Phosphate [cytosol]. Dipeptide transport via ABC system gly-gln, encoded by k141_350_25.
- ATP [cytosol] + Glycine-glycine-glutamine tripeptide [extracellular space] + H2O [cytosol] -> ADP [cytosol] + Glycine-glycine-glutamine tripeptide [cytosol] + H+ [cytosol] + Phosphate [cytosol]. Tripeptide transport, encoded by k141_350_25.
- ATP [cytosol] + Gly-Leu [extracellular space] + H2O [cytosol] -> ADP [cytosol] + Gly-Leu [cytosol] + Phosphate [cytosol]. Gly-Leu ABC transporters, encoded by k141_350_25.
- ATP [cytosol] + Gly-Met [extracellular space] + H2O [cytosol] -> ADP [cytosol] + Gly-Met [cytosol] + H+ [cytosol] + Phosphate [cytosol]. Dipeptide transport via ABC system gly-met, encoded by k141_350_25.
- ATP [cytosol] + Gly-Phe [extracellular space] + H2O [cytosol] -> ADP [cytosol] + Gly-Phe [cytosol] + Phosphate [cytosol]. Gly-Phe ABC transporters, encoded by k141_350_25.
- ATP [cytosol] + Gly-Tyr [extracellular space] + H2O [cytosol] -> ADP [cytosol] + Gly-Tyr [cytosol] + Phosphate [cytosol]. Gly-Try ABC transporters, encoded by k141_350_25.
- ATP [cytosol] + Glycine [periplasm] + H2O [cytosol] -> ADP [cytosol] + Glycine [cytosol] + H+ [cytosol] + Phosphate [cytosol]. Glycine transport via ABC system, encoded by (k141_280_16 and k141_522_35) or (k141_571_4 and k141_571_5 and k141_571_6 and k141_571_7).
- ATP [cytosol] + Reduced glutathione [extracellular space] + H2O [cytosol] -> ADP [cytosol] + Reduced glutathione [cytosol] + H+ [cytosol] + Phosphate [cytosol]. Glutathione transport, encoded by k141_1287_41 or k141_175_9 or (k141_1287_43 and k141_175_9) or (k141_335_15 and k141_522_35).
- Hydrogen sulfide [cytosol] <-> Hydrogen sulfide [extracellular space]. H2s transport (diffusion), spontaneous (no gene).
- ATP [cytosol] + H2O [cytosol] + Bicarbonate [extracellular space] -> ADP [cytosol] + H+ [cytosol] + Bicarbonate [cytosol] + Phosphate [cytosol]. Bicarbonate transport via ABC, encoded by k141_175_13.
- ATP [cytosol] + H2O [cytosol] + Protoheme [extracellular space] -> ADP [cytosol] + H+ [cytosol] + Protoheme [cytosol] + Phosphate [cytosol]. Heme transport via ABC system (EC 3.6.3.41), encoded by k141_655_6.
- ATP [cytosol] + H2O [cytosol] + Hexanesulfonate [extracellular space] -> ADP [cytosol] + H+ [cytosol] + Hexanesulfonate [cytosol] + Phosphate [cytosol]. Hexanesulfonate transport via ABC system, encoded by k141_175_13.